Lysine metabolism in Mycobacterium abscessus 5S 0921
Subsystem of AGORA2 Mycobacterium abscessus 5S 0921, a genome-scale metabolic model of Mycobacterium abscessus 5S 0921, version 2.01. It holds 9 reactions and 10 genes.
Reactions are grouped by the subsystem they have in other AGORA2 strains.

reaction | equation | compartment | EC | gene rule | PMID
4HTHDS: 4-hydroxy-tetrahydrodipicolinate synthase | L-Aspartate 4-semialdehyde + Pyruvate <=> 4-hydroxy-tetrahydrodipicolinate + Water + proton | cytoplasm | - | 1001732.3.3160.peg or 1001732.3.715.peg | -
4HTHDR: 4-hydroxy-tetrahydrodipicolinate reductase | 4-hydroxy-tetrahydrodipicolinate + proton + Nicotinamide adenine dinucleotide - reduced <=> Water + Nicotinamide adenine dinucleotide + 2,3,4,5-Tetrahydrodipicolinate | cytoplasm | - | 1001732.3.3171.peg | -
THDPS: tetrahydrodipicolinate succinylase | Water + Succinyl-CoA + 2,3,4,5-Tetrahydrodipicolinate => Coenzyme A + N-Succinyl-2-L-amino-6-oxoheptanedioate | cytoplasm | 2.3.1.117 | 1001732.3.997.peg | -
SDPTA: succinyldiaminopimelate transaminase | 2-Oxoglutarate + N-Succinyl-LL-2,6-diaminoheptanedioate <=> L-glutamate + N-Succinyl-2-L-amino-6-oxoheptanedioate | cytoplasm | 2.6.1.17 | 1001732.3.990_9.peg | -
ACEDIPIT: Acetyl-L,L-diaminopimelate aminotransferase | 2-Oxoglutarate + N6-Acetyl-LL-2,6-diaminoheptanedioate <=> N Acetyl L 2 amino 6 oxopimelate + L-glutamate | cytoplasm | 2.6.1.- | 1001732.3.4954.peg | -
DAPDA: N-acetyl-L,L-diaminopimelate deacetylase | Water + N6-Acetyl-LL-2,6-diaminoheptanedioate <=> LL-2,6-Diaminoheptanedioate + Acetate | cytoplasm | 3.5.1.47 | 1001732.3.3119_17.peg | -
DAPE: diaminopimelate epimerase | LL-2,6-Diaminoheptanedioate <=> meso-2,6-Diaminoheptanedioate | cytoplasm | 5.1.1.7 | HK06_RS10190 | -
LYSDC: lysine decarboxylase | proton + L-lysine => 1,5-Diaminopentane + Carbon dioxide | cytoplasm | 4.1.1.18 | HK06_RS15355 | -
SDPDS: succinyl-diaminopimelate desuccinylase | Water + N-Succinyl-LL-2,6-diaminoheptanedioate => LL-2,6-Diaminoheptanedioate + Succinate | cytoplasm | 3.5.1.18 | 1001732.3.998.peg | -